Alginate biosynthesis in Pseudomonas putida KT2440
Subsystem of m9-EX_glc_e:7.44Context_Model (extrevaro/e-merlin), a genome-scale metabolic model of Pseudomonas putida KT2440. It holds 31 reactions and 8 genes.
The model file names no subsystems; reactions are grouped by the subsystem or pathway that their identifiers have in BiGG, VMH, KEGG or MetaCyc, so a group may be only a fragment of its pathway.

- 4 H2O + Prealginate KT2440 beta 1 4 linked copolymers of beta D mannuronic acid 5 units -> 5 D Mannuronate in the periplasm. Alginate lyase, encoded by PP_1281.
- D Mannuronate [periplasm] -> D Mannuronate [extracellular space]. Alginate secretion  AlgE dependent, encoded by PP_1284.
- H2O + Prealginate KT2440 beta 1 4 linked copolymers of beta D mannuronic acid 5 units -> Dimmer of D mannuronate + Trimmer of D mannuronate in the periplasm. Alginate lyase, encoded by PP_1281.
- Dimmer of D mannuronate [periplasm] -> Dimmer of D mannuronate [extracellular space]. Alginate secretion  AlgE dependent, encoded by PP_1284.
- Trimmer of D mannuronate [periplasm] -> Trimmer of D mannuronate [extracellular space]. Alginate secretion  AlgE dependent, encoded by PP_1284.
- GDP-D-mannose + H2O + 2 NAD+ -> GDP D mannuronate + 3 H+ + 2 NADH in the cytosol. GDP mannose 6 dehydrogenase, encoded by PP_1288.
- GDP-4-dehydro-6-deoxy-D-mannose + H+ + NADPH -> GDP D rhamnose + NADP+ in the cytosol. GDP 4 dehydro 6 deoxy D mannose reductase, encoded by PP_1800.
- Acetyl-CoA [cytosol] + Prealginate KT2440 beta 1 4 linked copolymers of beta D mannuronic acid 5 units [periplasm] -> CoA [cytosol] + Polymer 5 units of D mannuronate 1units acetylated [periplasm]. O Acetylation of Alginate  2 units   acetyl coa dependent, encoded by PP_1278 and PP_1279 and PP_1280.
- Polymer 5 units of D mannuronate 1units acetylated <-> Alginate 1 units of acetylated D mannuronate and 4 units ofL guluronate in the periplasm. Alginate C5 mannuronate epimerase, encoded by PP_1283.
- Alginate 1 units of acetylated D mannuronate and 4 units ofL guluronate [periplasm] -> Alginate 1 units of acetylated D mannuronate and 4 units ofL guluronate [extracellular space]. Alginate secretion  AlgE dependent, encoded by PP_1284.
- 2 Acetyl-CoA [cytosol] + Prealginate KT2440 beta 1 4 linked copolymers of beta D mannuronic acid 5 units [periplasm] -> 2 CoA [cytosol] + Polymer 5 units of D mannuronate 2 units acetylated [periplasm]. O Acetylation of Alginate  2 units   acetyl coa dependent, encoded by PP_1279 and PP_1280.
- Polymer 5 units of D mannuronate 2 units acetylated <-> Alginate 2 units of acetylated D mannuronate and 3 units ofL guluronate in the periplasm. Alginate C5 mannuronate epimerase, encoded by PP_1283.
- Alginate 2 units of acetylated D mannuronate and 3 units ofL guluronate [periplasm] -> Alginate 2 units of acetylated D mannuronate and 3 units ofL guluronate [extracellular space]. Alginate secretion  AlgE dependent, encoded by PP_1284.
- 3 Acetyl-CoA [cytosol] + Prealginate KT2440 beta 1 4 linked copolymers of beta D mannuronic acid 5 units [periplasm] -> 3 CoA [cytosol] + Polymer 5 units of D mannuronate 3 units acetylated [periplasm]. O Acetylation of Alginate  3 units   acetyl coa dependent, encoded by PP_1278 and PP_1279 and PP_1280.
- Polymer 5 units of D mannuronate 3 units acetylated <-> Alginate 3 units of acetylated D mannuronate and 2 units ofL guluronate in the periplasm. Alginate C5 mannuronate epimerase, encoded by PP_1283.
- Alginate 3 units of acetylated D mannuronate and 2 units ofL guluronate [periplasm] -> Alginate 3 units of acetylated D mannuronate and 2 units ofL guluronate [extracellular space]. Alginate secretion  AlgE dependent, encoded by PP_1284.
- 4 Acetyl-CoA [cytosol] + Prealginate KT2440 beta 1 4 linked copolymers of beta D mannuronic acid 5 units [periplasm] -> 4 CoA [cytosol] + Polymer 5 units of D mannuronate 4 units acetylated [periplasm]. O Acetylation of Alginate  4 units   acetyl coa dependent, encoded by PP_1278 and PP_1279 and PP_1280.
- Polymer 5 units of D mannuronate 4 units acetylated <-> Alginate 4 units of acetylated D mannuronate and one unit ofL guluronate in the periplasm. Alginate C5 mannuronate epimerase, encoded by PP_1283.
- Alginate 4 units of acetylated D mannuronate and one unit ofL guluronate [periplasm] -> Alginate 4 units of acetylated D mannuronate and one unit ofL guluronate [extracellular space]. Alginate secretion  AlgE dependent, encoded by PP_1284.
- 5 Acetyl-CoA [cytosol] + Prealginate KT2440 beta 1 4 linked copolymers of beta D mannuronic acid 5 units [periplasm] -> Alginate 5 units of D mannuronate completelly acetylated [periplasm] + 5 CoA [cytosol]. O Acetylation of Alginate  5 units   acetyl coa dependent, encoded by PP_1278 and PP_1279 and PP_1280.
- Alginate 5 units of D mannuronate completelly acetylated [periplasm] -> Alginate 5 units of D mannuronate completelly acetylated [extracellular space]. Alginate secretion  AlgE dependent, encoded by PP_1284.
- Prealginate KT2440 beta 1 4 linked copolymers of beta D mannuronic acid 5 units <-> Beta 1 4 glycosidic 4 beta D mannuronic 1L guluronic acid in the periplasm. Alginate C5 mannuronate epimerase, encoded by PP_1283.
- Beta 1 4 glycosidic 4 beta D mannuronic 1L guluronic acid [periplasm] -> Beta 1 4 glycosidic 4 beta D mannuronic 1L guluronic acid [extracellular space]. Alginate secretion  AlgE dependent, encoded by PP_1284.
- Prealginate KT2440 beta 1 4 linked copolymers of beta D mannuronic acid 5 units <-> Beta 1 4 glycosidic 3 beta D mannuronic 2L guluronic acid in the periplasm. Alginate C5 mannuronate epimerase, encoded by PP_1283.
- Beta 1 4 glycosidic 3 beta D mannuronic 2L guluronic acid [periplasm] -> Beta 1 4 glycosidic 3 beta D mannuronic 2L guluronic acid [extracellular space]. Alginate secretion  AlgE dependent, encoded by PP_1284.
- Prealginate KT2440 beta 1 4 linked copolymers of beta D mannuronic acid 5 units <-> Beta 1 4 glycosidic 2 beta D mannuronic 3L guluronic acid in the periplasm. Alginate C5 mannuronate epimerase, encoded by PP_1283.
- Beta 1 4 glycosidic 2 beta D mannuronic 3L guluronic acid [periplasm] -> Beta 1 4 glycosidic 2 beta D mannuronic 3L guluronic acid [extracellular space]. Alginate secretion  AlgE dependent, encoded by PP_1284.
- Prealginate KT2440 beta 1 4 linked copolymers of beta D mannuronic acid 5 units <-> Beta 1 4 glycosidic 1 beta D mannuronic 4L guluronic acid in the periplasm. Alginate C5 mannuronate epimerase, encoded by PP_1283.
- Beta 1 4 glycosidic 1 beta D mannuronic 4L guluronic acid [periplasm] -> Beta 1 4 glycosidic 1 beta D mannuronic 4L guluronic acid [extracellular space]. Alginate secretion  AlgE dependent, encoded by PP_1284.
- Prealginate KT2440 beta 1 4 linked copolymers of beta D mannuronic acid 5 units <-> Prealginate KT2440 beta 1 4 linked copolymers of bL guluronic acid 5 units in the periplasm. Alginate C5 mannuronate epimerase, encoded by PP_1283.
- Prealginate KT2440 beta 1 4 linked copolymers of bL guluronic acid 5 units [periplasm] -> Prealginate KT2440 beta 1 4 linked copolymers of bL guluronic acid 5 units [extracellular space]. Alginate secretion  AlgE dependent, encoded by PP_1284.

Genes: PP_1283, PP_1281, PP_1284, PP_1288, PP_1800, PP_1278, PP_1279, PP_1280